Thiamine metabolism in Clostridiales bacterium S5-A14a (metagenomic species pangenome msp_1259c)
Subsystem of Gut microbiome atlas model msp_1259c, a genome-scale metabolic model of Clostridiales bacterium S5-A14a (metagenomic species pangenome msp_1259c). It holds 10 reactions.
The model file names no subsystems; reactions are grouped by the subsystem or pathway that their identifiers have in BiGG, VMH, KEGG or MetaCyc, so a group may be only a fragment of its pathway.

1. ATP:4-amino-5-hydroxymethyl-2-methylpyrimidine 5-phosphotransferase, EC 2.7.1.49
   ATP + Toxopyrimidine => ADP + 4-Amino-5-phosphomethyl-2-methylpyrimidine  (cytosol)

2. ATP:4-amino-2-methyl-5-phosphomethylpyrimidine phosphotransferase, EC 2.7.4.7
   ATP + 4-Amino-5-phosphomethyl-2-methylpyrimidine <=> ADP + 4-Amino-2-methyl-5-diphosphomethylpyrimidine  (cytosol)

3. 2-Methyl-4-amino-5-hydroxymethylpyrimidine-diphosphate:4-methyl-5-, EC 2.5.1.3
   H+ + 4-Methyl-5--2-phosphoethyl-thiazole + 4-Amino-2-methyl-5-diphosphomethylpyrimidine <=> PPi + Thiamine phosphate  (cytosol)

4. thiamin phosphatase, extracellular, EC 3.1.3.-, 3.1.3.2
   H2O + Thiamine phosphate => Phosphate + H+ + Thiamin  (cytosol)

5. ATP:thiamin pyrophosphotransferase, EC 2.7.6.2
   ATP + Thiamin => AMP + TPP  (cytosol)

6. Thiamin diphosphate phosphohydrolase, EC 3.6.1.15
   H2O + TPP => Phosphate + H+ + Thiamine phosphate  (cytosol)

7. ATP:thiamin pyrophosphotransferase, EC 2.7.4.15, 2.7.6.2
   ATP + TPP <=> ADP + Thiamin triphosphate  (cytosol)

8. ATP:4-methyl-5-(2-hydroxyethyl)-thiazole 2-phosphotransferase, EC 2.7.1.50
   ATP + 4-Methyl-5--2-hydroxyethyl-thiazole => ADP + 4-Methyl-5--2-phosphoethyl-thiazole  (cytosol)

9. 1-Deoxy-D-xylulose-5-phosphate pyruvate-lyase (carboxylating), EC 2.2.1.7
   Pyruvate + H+ + Glyceraldehyde3-phosphate => CO2 + 1-deoxy-D-xylulose5-phosphate  (cytosol)

10. L-cysteine:[ThiI] sulfurtransferase, EC 2.8.1.7
   L-Cysteine + C15811 <=> L-Alanine + C15812  (cytosol)